Thiamine metabolism in Lactiplantibacillus plantarum
Subsystem of Lactobacillus plantarum strain LZ227 (Tjmoutinho/Lactobacillus), a genome-scale metabolic model of Lactiplantibacillus plantarum. It holds 8 reactions and 7 genes.
The model file names no subsystems; reactions are grouped by the subsystem or pathway that their identifiers have in BiGG, VMH, KEGG or MetaCyc, so a group may be only a fragment of its pathway.

1. ATP:thiamine diphosphotransferase, EC 2.7.6.2
   ATP + Thiamin <=> AMP + TPP + H+  (cytosol)
   Genes: 1590_._266_._peg_._1130

2. ATP:thiamin-phosphate phosphotransferase, EC 2.7.4.16
   ATP + H+ + Thiamine phosphate <=> ADP + TPP  (cytosol)
   Genes: 1590_._266_._peg_._1026

3. Thiamin hydrolase, EC 3.5.99.2
   H2O + Thiamin => H+ + Toxopyrimidine + 4-Methyl-5--2-hydroxyethyl-thiazole  (cytosol)
   Genes: 1590_._266_._peg_._2240

4. ATP:4-amino-5-hydroxymethyl-2-methylpyrimidine 5-phosphotransferase, EC 2.7.1.49
   ATP + Toxopyrimidine <=> ADP + H+ + 4-Amino-5-phosphomethyl-2-methylpyrimidine  (cytosol)
   Genes: 1590_._266_._peg_._2339

5. ATP:4-amino-2-methyl-5-phosphomethylpyrimidine phosphotransferase, EC 2.7.4.7
   ATP + H+ + 4-Amino-5-phosphomethyl-2-methylpyrimidine <=> ADP + 4-Amino-2-methyl-5-diphosphomethylpyrimidine  (cytosol)
   Genes: 1590_._266_._peg_._2339

6. 2-methyl-4-amino-5-hydroxymethylpyrimidine-diphosphate:4-methyl-5-(2-phosphoethyl)-thiazole 2-methyl-4-aminopyridine-5-methenyltransferase, EC 2.5.1.3
   4-Methyl-5--2-phosphoethyl-thiazole + 4-Amino-2-methyl-5-diphosphomethylpyrimidine <=> PPi + Thiamine phosphate  (cytosol)
   Genes: 1590_._266_._peg_._2338

7. ATP:4-methyl-5-(2-hydroxyethyl)-thiazole 2-phosphotransferase, EC 2.7.1.50
   ATP + 4-Methyl-5--2-hydroxyethyl-thiazole <=> ADP + H+ + 4-Methyl-5--2-phosphoethyl-thiazole  (cytosol)
   Genes: 1590_._266_._peg_._2340

8. 1-Deoxy-D-xylulose-5-phosphate pyruvate-lyase (carboxylating), EC 2.2.1.7
   Pyruvate + H+ + Glyceraldehyde3-phosphate => CO2 + 1-deoxy-D-xylulose5-phosphate  (cytosol)
   Genes: 1590_._266_._peg_._181

Genes: 1590_._266_._peg_._2338, 1590_._266_._peg_._2339, 1590_._266_._peg_._1130, 1590_._266_._peg_._2240, 1590_._266_._peg_._181, 1590_._266_._peg_._2340, 1590_._266_._peg_._1026